One subsystem of filtered-Reactions.tbl (DriesClose/Validation-PaRMMoSaHN), a genome-scale metabolic model of an organism or community that the file does not name: 4 reactions and 2 genes.

1. glutamine synthetase, putative, EC 6.3.1.2
   ATP + NH3 + Undecaprenyl-diphospho-N-acetylmuramoyl-(N-acetylglucosamine)-L-alanyl-D-glutamyl-L-lysyl-D-alanyl-D-alanine => Phosphate + H+ + ADP + Undecaprenyl-diphospho-N-acetylmuramoyl-(N-acetylglucosamine)-L-alanyl-D-glutaminyl-L-lysyl-D-alanyl-D-alanine  (cytosol)
   Genes: EABAIN_12095

2. glutamine synthetase, putative, EC 6.3.1.2
   ATP + NH3 + Undecaprenyl-diphospho-N-acetylmuramoyl--N-acetylglucosamine-L-ala-D-glu-meso-2-6-diaminopimeloyl-D-ala-D-ala => Phosphate + H+ + ADP + Undecaprenyl-diphospho-N-acetylmuramoyl-(N-acetylglucosamine)-L-alanyl-D-glutaminyl-meso-2,6-diaminopimeloyl-D-alanyl-D-alanine  (cytosol)
   Genes: EABAIN_12095

3. L-Glutamate:ammonia ligase (ADP-forming), EC 6.3.1.2
   ATP + L-Glutamate + NH3 => Phosphate + H+ + ADP + L-Glutamine  (cytosol)
   Genes: EABAIN_12095
   KEGG R00253; MetaNetX MNXR100024

4. L-Glutamate:ferredoxin oxidoreductase (transaminating), EC 1.4.7.1
   2 H+ + 2-Oxoglutarate + L-Glutamine + 2 Reducedferredoxin => 2 L-Glutamate + 2 Oxidizedferredoxin  (cytosol)
   Genes: EABAIN_06910

Subsystem: ammonia assimilation cycle II